Aflatoxin biosynthesis in Salmonella heidelberg (strain SL476)
Subsystem of Path2Models BMID000000141208, a genome-scale metabolic model of Salmonella heidelberg (strain SL476). It holds 1 reaction and 4 genes.
The model assigns no subsystems; reactions are grouped by the KEGG pathway of their KEGG reaction, so a group may be only a fragment of its pathway. Arrows are two-way because the pipeline did not curate directions.

reaction | equation | compartment | EC | gene rule | PMID
MNXR358_i: Acetyl-CoA:carbon-dioxide ligase (ADP-forming) | H(+) + malonyl-CoA(5-) + ADP + phosphate <-> acetyl-CoA(4-) + ATP + bicarbonate | intracellular | 6.4.1.2 | SeHA_C0270 or SeHA_C2608 or SeHA_C3677 or SeHA_C3678 | -